1167_or_mb1_mdr_rdr_dp_mb2_lib_bz_fix (JorgeAEP/JorgeEspejel_MasterThesis): Alternate Carbon Metabolism
Organism: an organism or community that the file does not name
90 reactions and 80 genes.
The model file names no subsystems; reactions are grouped by the subsystem or pathway that their identifiers have in BiGG, VMH, KEGG or MetaCyc, so a group may be only a fragment of its pathway.

- 3-Hydroxypropanal + H+ + NADPH <-> 1,3-Propanediol + NADP+ in the cytosol. 1,3-propanediol dehydrogenase, encoded by BDLOJB_02256.
- D-Ribulose 5-phosphate <-> D-Arabinose 5-phosphate in the cytosol. Arabinose-5-phosphate isomerase (EC 5.3.1.13), encoded by BDLOJB_01748.
- N-acetylmuramate 6-phosphate + H2O -> N-Acetyl-D-glucosamine 6-phosphate + D-Lactate in the cytosol. N-acetylmuramate 6-phosphate hydrolase (EC 4.2.1.126), encoded by BDLOJB_04186.
- Methanol + NAD+ <-> Formaldehyde + H+ + NADH in the cytosol. Alcohol dehydrogenase (methanol) (EC 1.1.1.244), encoded by BDLOJB_04023.
- H2O + NAD+ + Phenylacetaldehyde <-> 2 H+ + NADH + Phenylacetic acid in the cytosol. Aldehyde dehydrogenase (phenylacetaldehyde, NAD) (EC 1.2.1.39, 1.2.1.5), encoded by BDLOJB_02707.
- ATP + CoA + Phenylacetic acid -> AMP + Phenylacetyl-CoA + Diphosphate in the cytosol. Phenylacetate-CoA ligase (EC 6.2.1.30), encoded by BDLOJB_02527.
- H2O + Phenylacetyl-CoA -> CoA + H+ + Phenylacetic acid in the cytosol. Phenylacetyl-CoA thioesterase, no gene assigned.
- H2O + NADP+ + Propanal -> 2 H+ + NADPH + Propionate (n-C3:0) in the cytosol. Aldehyde dehydrogenase (propanal, NADP), encoded by BDLOJB_02256.
- ATP + CoA + Propionate (n-C3:0) -> ADP + Phosphate + Propanoyl-CoA in the cytosol. Acetate-CoA ligase (ADP-forming) (EC 6.2.1.13), encoded by BDLOJB_04931.
- H2O + Oxaloacetate + Propanoyl-CoA -> 2-Methylcitrate + CoA + H+ in the cytosol. 2-methylcitrate synthase (EC 2.3.3.5), no gene assigned.
- 2-Methylcitrate -> Cis-2-Methylaconitate + H2O in the cytosol. 2-methylcitrate dehydratase (EC 4.2.1.79), no gene assigned.
- Cis-2-Methylaconitate + H2O <-> Methylisocitrate in the cytosol. 2-methylisocitrate dehydratase (EC 4.2.1.99), encoded by BDLOJB_03550.
- Methylisocitrate <-> Pyruvate + Succinate in the cytosol. Methylisocitrate lyase (EC 4.1.3.30), encoded by BDLOJB_03261.
- Phosphate + Propanoyl-CoA -> CoA + Propanoyl phosphate in the cytosol. Phosphate acetyltransferase (EC 2.3.1.222, 2.3.1.8), no gene assigned.
- ADP + Propanoyl phosphate <-> ATP + Propionate (n-C3:0) in the cytosol. Propionate kinase (EC 2.7.2.15), encoded by BDLOJB_04349.
- D-Altronate -> 2-Dehydro-3-deoxy-D-gluconate + H2O in the cytosol. Altronate hydrolase (EC 4.2.1.7), encoded by BDLOJB_00517.
- 2-Dehydro-3-deoxy-D-gluconate + ATP -> 2-Dehydro-3-deoxy-D-gluconate 6-phosphate + ADP + H+ in the cytosol. 2-dehydro-3-deoxygluconokinase (EC 2.7.1.178, 2.7.1.45), encoded by BDLOJB_00520.
- L-Arabinose <-> L-Ribulose in the cytosol. L-arabinose isomerase (EC 5.3.1.4, 5.3.1.5), encoded by BDLOJB_02615.
- ATP + L-Ribulose -> ADP + H+ + L-Ribulose 5-phosphate in the cytosol. L-ribulokinase (L-ribulose) (EC 2.7.1.16), encoded by BDLOJB_02613.
- L-Ribulose 5-phosphate <-> D-Xylulose 5-phosphate in the cytosol. L-ribulose-phosphate 4-epimerase (EC 5.1.3.4), encoded by BDLOJB_02614 or BDLOJB_02928.
- Acetyl-CoA + Butyrate (n-C4:0) -> Acetate + Butanoyl-CoA in the cytosol. Acetyl-CoA:butyrate-CoA transferase (EC 2.8.3.8), encoded by BDLOJB_02400.
- H2O + Cyclic diguanosine monophosphate -> H+ + 5-Phosphoguanylyl(3->5)guanosine in the cytosol. 3,5-cyclic-nucleotide phosphodiesterase, encoded by BDLOJB_01247 or BDLOJB_01373 or BDLOJB_03577 or BDLOJB_04671 or BDLOJB_04910.
- Cytidine + H2O -> Cytosine + D-Ribose in the cytosol. Cytidine hydrolase (EC 3.2.2.3, 3.2.2.8), no gene assigned.
- Diacetylchitobiose-6-phosphate + H2O -> N-Acetyl-D-glucosamine 6-phosphate + N-Acetyl-D-glucosamine in the cytosol. Diacetylchitobiose-6-phosphate hydrolase, encoded by BDLOJB_01436.
- 2-Deoxy-D-ribose 5-phosphate -> Acetaldehyde + Glyceraldehyde 3-phosphate in the cytosol. Deoxyribose-phosphate aldolase (EC 4.1.2.4), encoded by BDLOJB_03171.
- Acetaldehyde + H2O + NAD+ -> Acetate + 2 H+ + NADH in the cytosol. Aldehyde dehydrogenase (acetaldehyde, NAD) (EC 1.2.1.3, 1.2.1.5), encoded by BDLOJB_00992 or BDLOJB_02707 or BDLOJB_04636.
- Acetaldehyde + H2O + NADP+ -> Acetate + 2 H+ + NADPH in the cytosol. Aldehyde dehydrogenase (acetaldehyde, NADP) (EC 1.2.1.-, 1.2.1.4, 1.2.1.5), encoded by BDLOJB_02256 or BDLOJB_02787 or BDLOJB_04537.
- D-Tagatose 1,6-biphosphate <-> Dihydroxyacetone phosphate + Glyceraldehyde 3-phosphate in the cytosol. Tagatose-bisphosphate aldolase (EC 4.1.2.40), no gene assigned.
- Dihydroxyacetone phosphate + H2O -> Dihydroxyacetone + Phosphate in the cytosol. Alkaline phosphatase (EC 3.1.3.1, 3.1.3.2), encoded by BDLOJB_00247 or BDLOJB_02839.
- Glycerol 3-phosphate + NADP+ <-> Dihydroxyacetone phosphate + H+ + NADPH in the cytosol. Glycerol-3-phosphate dehydrogenase (NADP) (EC 1.1.1.94), encoded by BDLOJB_02257.
- L-Rhamnulose 1-phosphate <-> Dihydroxyacetone phosphate + L-Lactaldehyde in the cytosol. Rhamnulose-1-phosphate aldolase (EC 4.1.2.19), no gene assigned.
- H2O + L-Lactaldehyde + NAD+ -> 2 H+ + L-Lactate + NADH in the cytosol. Lactaldehyde dehydrogenase (EC 1.2.1.22), encoded by BDLOJB_00992 or BDLOJB_02707.
- H+ + L-Lactaldehyde + NADH <-> (S)-Propane-1,2-diol + NAD+ in the cytosol. Lacaldehyde reductase (S-propane-1,2-diol forming) (EC 1.1.1.77), encoded by BDLOJB_00992.
- H+ + L-Lactaldehyde + NADPH -> (S)-Propane-1,2-diol + NADP+ in the cytosol. Lacaldehyde reductase (S-propane-1,2-diol forming), encoded by BDLOJB_04514.
- D-tartrate -> H2O + Oxaloacetate in the cytosol. D(-)-tartrate dehydratase (EC 4.2.1.81), encoded by BDLOJB_02391.
- D-Fructose 1-phosphate + H2O -> D-Fructose + Phosphate in the cytosol. D-fructose 1-phosphate phosphatase, encoded by BDLOJB_01369 or BDLOJB_02839.
- ATP + D-Fructose -> ADP + D-Fructose 6-phosphate + H+ in the cytosol. Hexokinase (D-fructose:ATP) (EC 2.7.1.1, 2.7.1.4), encoded by BDLOJB_00490.
- D-Fructose 6-phosphate + H2O -> D-Fructose + Phosphate in the cytosol. D-fructose 6-phosphate phosphatase, encoded by BDLOJB_00018 or BDLOJB_01369 or BDLOJB_02839.
- D-Glucose <-> D-Fructose in the cytosol. Xylose isomerase (EC 5.3.1.5), encoded by BDLOJB_03609.
- D-Mannose 6-phosphate <-> D-Fructose 6-phosphate in the cytosol. Mannose-6-phosphate isomerase (EC 5.3.1.8), encoded by BDLOJB_01735 or BDLOJB_01817.
- H2O + Sucrose 6-phosphate -> D-Fructose + D-Glucose 6-phosphate in the cytosol. Beta-fructofuranosidase (EC 3.2.1.26), no gene assigned.
- D-Glucose 1-phosphate <-> D-Glucose 6-phosphate in the cytosol. Phosphoglucomutase (EC 5.4.2.2, 5.4.2.5, 5.4.2.8), encoded by BDLOJB_02839 or BDLOJB_03286 or BDLOJB_05043.
- D-Glucosamine 6-phosphate + H2O -> D-Fructose 6-phosphate + Ammonium in the cytosol. Glucosamine-6-phosphate deaminase (EC 3.5.99.6), encoded by BDLOJB_00744.
- H2O + Melibiose -> D-Galactose + D-Glucose in the cytosol. A-galactosidase (melibiose) (EC 3.2.1.22), encoded by BDLOJB_01589.
- ATP + D-Galactose <-> ADP + Alpha-D-Galactose 1-phosphate + H+ in the cytosol. Galactokinase (EC 2.7.1.6), encoded by BDLOJB_02601.
- Alpha-D-Galactose 1-phosphate + UDPglucose <-> D-Glucose 1-phosphate + UDPgalactose in the cytosol. UDPglucose--hexose-1-phosphate uridylyltransferase (EC 2.7.7.12), encoded by BDLOJB_02600.
- UDPglucose <-> UDPgalactose in the cytosol. UDPglucose 4-epimerase (EC 5.1.3.2), encoded by BDLOJB_01128 or BDLOJB_01342 or BDLOJB_01468 or BDLOJB_01786 or BDLOJB_01795 or BDLOJB_03249.
- 6-Phospho-D-gluconate + H2O -> D-Gluconate + Phosphate in the cytosol. Phosphogluconate phosphatase, encoded by BDLOJB_00453 or BDLOJB_02839.
- D-Gluconate + NAD+ <-> 5-Dehydro-D-gluconate + H+ + NADH in the cytosol. 5-keto-D-gluconate 5-reductase, encoded by BDLOJB_00522 or BDLOJB_03601.
- 5-Dehydro-D-gluconate + H+ + NADPH -> D-Gluconate + NADP+ in the cytosol. 5-dehydro-D-gluconate reductase (EC 1.1.1.69), encoded by BDLOJB_00522.
- 5-Dehydro-D-gluconate + H+ + NADH <-> L-Idonate + NAD+ in the cytosol. L-idonate 5-dehydrogenase (EC 1.1.1.264, 1.1.1.366), no gene assigned.
- D-Galacturonate <-> D-Tagaturonate in the cytosol. Glucuronate isomerase (D-galacturonate) (EC 5.3.1.12), encoded by BDLOJB_00521.
- D-Altronate + NAD+ <-> H+ + NADH + D-Tagaturonate in the cytosol. Tagaturonate reductase (EC 1.1.1.58), encoded by BDLOJB_00518.
- 3-Phosphohydroxypyruvate + H2O -> Hydroxypyruvate + Phosphate in the cytosol. 3-phosphohydroxypyruvate phosphatase, encoded by BDLOJB_04089.
- H+ + Hydroxypyruvate + NADH -> (R)-Glycerate + NAD+ in the cytosol. Hydroxypyruvate reductase (NADH) (EC 1.1.1.26, 1.1.1.29, 1.1.1.81), encoded by BDLOJB_03502 or BDLOJB_04161.
- Acetyl-CoA + Hexanoate (n-C6:0) -> Acetate + Hexanoyl-CoA (n-C6:0CoA) in the cytosol. Acetyl-CoA:hexanoate-CoA transferase (EC 2.8.3.8), encoded by BDLOJB_02400.
- Myo-Inositol + O2 <-> D-Glucuronate + H2O + H+ in the cytosol. Myo-Inositol:oxygen oxidoreductase (EC 1.13.99.1), no gene assigned.
- D-Glucuronate <-> D-Fructuronate in the cytosol. Glucuronate isomerase (D-glucuronate) (EC 5.3.1.12), encoded by BDLOJB_00521.
- D-Mannonate + NAD+ <-> D-Fructuronate + H+ + NADH in the cytosol. Mannonate oxidoreductase (EC 1.1.1.57), no gene assigned.
- H2O + Lactose -> D-Galactose + D-Glucose in the cytosol. B-galactosidase (EC 3.2.1.108, 3.2.1.23), encoded by BDLOJB_03640 or BDLOJB_04509 or BDLOJB_04744.
- H2O + Lactose -> D-Galactose + D-Glucose in the periplasm. B-galactosidase (EC 3.2.1.108, 3.2.1.23), encoded by BDLOJB_04356.
- L-Lyxose -> L-Xylulose in the cytosol. Lyxose isomerase (EC 5.3.1.-), no gene assigned.
- ATP + L-Xylulose -> ADP + H+ + L-Xylulose 5-phosphate in the cytosol. L-xylulokinase (EC 2.7.1.53), encoded by BDLOJB_02613.
- L-Xylulose 5-phosphate -> L-Ribulose 5-phosphate in the cytosol. L-xylulose 5-phosphate 3-epimerase (EC 5.-.-.-, 5.1.3.22), no gene assigned.
- FAD + Isovaleryl-CoA <-> FADH2 + 3-Methylbut-2-enoyl-CoA in the cytosol. 3-Methylbutanoyl-CoA:(acceptor) 2,3-oxidoreductase (EC 1.3.8.4, 1.3.8.7, 1.3.99.10), no gene assigned.
- H2O + Maltoheptaose -> D-Glucose + Maltohexaose in the cytosol. Maltodextrin glucosidase (maltoheptaose) (EC 3.2.1.20), encoded by BDLOJB_04299.
- H2O + Maltohexaose -> D-Glucose + Maltopentaose in the cytosol. Maltodextrin glucosidase (maltohexaose) (EC 3.2.1.20), encoded by BDLOJB_04299.
- H2O + Maltopentaose -> D-Glucose + Maltotetraose in the cytosol. Maltodextrin glucosidase (maltopentaose) (EC 3.2.1.20, 3.2.1.74), encoded by BDLOJB_04299.
- H2O + Maltotetraose -> D-Glucose + Maltotriose in the cytosol. Maltodextrin glucosidase (maltotetraose), encoded by BDLOJB_04299.
- H2O + Maltotriose -> D-Glucose + Maltose in the cytosol. Maltodextrin glucosidase (maltotriose) (EC 3.2.1.20), encoded by BDLOJB_04299 or BDLOJB_05073.
- Trehalose <-> Maltose in the cytosol. Maltose trehalose isomerase (EC 5.4.99.16), encoded by BDLOJB_02692.
- Succinyl-CoA -> (S)-Methylmalonyl-CoA in the cytosol. Methylmalonyl-CoA mutase, encoded by BDLOJB_01397.
- H+ + (S)-Methylmalonyl-CoA -> CO2 + Propanoyl-CoA in the cytosol. Methylmalonyl-CoA decarboxylase (EC 4.1.1.41, 4.1.1.9), no gene assigned.
- (R)-Methylmalonyl-CoA <-> (S)-Methylmalonyl-CoA in the cytosol. Methylmalonyl-CoA epimerase (EC 5.1.99.1), encoded by BDLOJB_02149.
- Succinyl-CoA -> (R)-Methylmalonyl-CoA in the cytosol. Methylmalonyl-CoA mutase (EC 5.4.99.2), encoded by BDLOJB_01397 or BDLOJB_04030.
- D-Mannonate -> 2-Dehydro-3-deoxy-D-gluconate + H2O in the cytosol. D-mannonate hydrolyase (EC 4.2.1.8), encoded by BDLOJB_00460.
- ATP + D-Tagatose 6-phosphate -> ADP + H+ + D-Tagatose 1,6-biphosphate in the cytosol. Phosphofructokinase (EC 2.7.1.11, 2.7.1.144, 2.7.1.56), encoded by BDLOJB_00784.
- D-Mannose 1-phosphate <-> D-Mannose 6-phosphate in the cytosol. Phosphomannomutase (EC 5.4.2.8), encoded by BDLOJB_01125 or BDLOJB_01520.
- H2O + D-Mannose 6-phosphate -> D-Mannose + Phosphate in the cytosol. Mannose 6-phosphate phosphatase, encoded by BDLOJB_00018 or BDLOJB_01369.
- ATP + D-Mannose -> ADP + H+ + D-Mannose 6-phosphate in the cytosol. Hexokinase (D-mannose:ATP) (EC 2.7.1.1, 2.7.1.7), no gene assigned.
- H+ + D-Lactaldehyde + NADPH -> (R)-Propane-1,2-diol + NADP+ in the cytosol. Propane-1,2-diol:NADP+ 1-oxidoreductase (EC 1.1.1), encoded by BDLOJB_04514.
- H2O + Alpha-D-Ribose 5-phosphate -> Phosphate + D-Ribose in the cytosol. Ribose 5-phosphate phosphatase, encoded by BDLOJB_01369 or BDLOJB_02839.
- L-Rhamnose <-> L-Rhamnulose in the cytosol. L-rhamnose isomerase (EC 5.3.1.14), encoded by BDLOJB_00496.
- ATP + L-Rhamnulose -> ADP + H+ + L-Rhamnulose 1-phosphate in the cytosol. Rhamnulokinase (EC 2.7.1.5), encoded by BDLOJB_00495.
- H2O + Sucrose -> D-Fructose + D-Glucose in the cytosol. Sucrose hydrolyzing enzyme (EC 2.4.1.10, 2.4.1.4, 2.4.1.9, 3.2.1.10, 3.2.1.20, 3.2.1.26, 3.2.1.48), encoded by BDLOJB_04299.
- H2O + Alpha,alpha'-Trehalose 6-phosphate -> D-Glucose 6-phosphate + D-Glucose in the cytosol. Trehalose-6-phosphate hydrolase (EC 3.2.1.122, 3.2.1.93), encoded by BDLOJB_02690 or BDLOJB_02692 or BDLOJB_04299.
- H2O + Trehalose -> 2 D-Glucose in the cytosol. Alpha,alpha-trehalase (EC 3.2.1.28), encoded by BDLOJB_02740.
- FAD + Pentanoyl-CoA <-> FADH2 + Pent-2-enoyl-CoA in the cytosol. Acyl-CoA dehydrogenase (pentanoyl-CoA), encoded by BDLOJB_01935.
- D-Xylose <-> D-Xylulose in the cytosol. Xylose isomerase (EC 5.3.1.5), encoded by BDLOJB_03609.
- ATP + D-Xylulose -> ADP + H+ + D-Xylulose 5-phosphate in the cytosol. Xylulokinase (EC 2.7.1.17), encoded by BDLOJB_00553 or BDLOJB_02613 or BDLOJB_03608.

Genes: BDLOJB_02256, BDLOJB_00522, BDLOJB_03601, BDLOJB_01748, BDLOJB_04931, BDLOJB_04186, BDLOJB_04023, BDLOJB_02707, BDLOJB_00992, BDLOJB_04636, BDLOJB_02787, BDLOJB_04537, BDLOJB_00247, BDLOJB_02839, BDLOJB_00517, BDLOJB_02615, BDLOJB_02400, BDLOJB_01247, BDLOJB_01373, BDLOJB_03577, BDLOJB_04671, BDLOJB_04910, BDLOJB_01436, BDLOJB_00520, BDLOJB_03171, BDLOJB_02391, BDLOJB_01369, BDLOJB_00018, BDLOJB_02257, BDLOJB_00744, BDLOJB_02601, BDLOJB_01589, BDLOJB_00453, BDLOJB_00521, BDLOJB_00490, BDLOJB_04089, BDLOJB_03502, BDLOJB_04161, BDLOJB_03640, BDLOJB_04509, BDLOJB_04744, BDLOJB_04356, BDLOJB_04514, BDLOJB_01735, BDLOJB_01817, BDLOJB_03261, BDLOJB_03550, BDLOJB_04299, BDLOJB_05073, BDLOJB_02149, BDLOJB_01397, BDLOJB_04030, BDLOJB_00460, BDLOJB_02692, BDLOJB_02527, BDLOJB_00784, BDLOJB_03286, BDLOJB_05043, BDLOJB_01125, BDLOJB_01520, BDLOJB_04349, BDLOJB_02613, BDLOJB_02614, BDLOJB_02928, BDLOJB_00496, BDLOJB_00495, BDLOJB_00518, BDLOJB_02690, BDLOJB_02740, BDLOJB_01128, BDLOJB_01342, BDLOJB_01468, BDLOJB_01786, BDLOJB_01795, BDLOJB_03249, BDLOJB_02600, BDLOJB_01935, BDLOJB_03609, BDLOJB_00553, BDLOJB_03608